One subsystem of AGORA2 Escherichia coli PA38, a genome-scale metabolic model of Escherichia coli PA38, version 2.01: 10 reactions and 18 genes.

- D-Glutamate ⇌ L-glutamate in the cytosol. glutamate racemase (EC 5.1.1.3), encoded by 1005506.3.4631.peg.
- 4-Aminobutanoate + 2-Oxoglutarate ⇌ L-glutamate + Succinic semialdehyde in the cytosol. 4-aminobutyrate transaminase (EC 2.6.1.19), encoded by BC11_RS16100 or BC11_RS09225.
- 2-Oxoglutarate + L-alanine ⇌ L-glutamate + Pyruvate in the cytosol. L-Alanine Transaminase (EC 2.6.1.2), encoded by 1005506.3.2889.peg.
- ATP + L-glutamate + Ammonium → ADP + L-glutamine + H+ + phosphate in the cytosol. Glutamine Synthetase (EC 6.3.1.2), encoded by 1005506.3.4517_18.peg.
- L-glutamine + H2O → L-glutamate + Ammonium in the cytosol. glutaminase (EC 1.4.1.13, 1.4.7.1, 3.5.1.2, 3.5.1.38, 4.3.3.6, 6.3.4.2, 6.3.5.2, 6.3.5.4, 6.3.5.5), encoded by 1005506.3.1967.peg or 1005506.3.572.peg.
- L-glutamate + H+ → 4-Aminobutanoate + CO2 in the cytosol. Glutamate Decarboxylase (EC 4.1.1.15), encoded by BC11_RS04985 or BC11_RS15325 or BC11_RS15335 or BC11_RS04980.
- 2 L-glutamate + NADP+ ⇌ 2-Oxoglutarate + L-glutamine + H+ + NADPH in the cytosol. L-Glutamate:NADP+ oxidoreductase (transaminating) (EC 1.4.1.13), encoded by BC11_RS06475 and (BC11_RS09345 or BC11_RS06470).
- 2-Oxoglutarate + L-glutamine + H+ + NADH → 2 L-glutamate + NAD+ in the cytosol. glutamate synthase (NADH2) (EC 1.4.1.13), encoded by 1005506.3.3475_2.peg or 1005506.3.3810_1.peg or 1005506.3.3811_2.peg.
- 1-Pyrroline-5-carboxylate + 2 H2O + NAD+ → L-glutamate + H+ + NADH in the cytosol. 1-pyrroline-5-carboxylate dehydrogenase (EC 1.5.1.12), encoded by BC11_RS18860.
- L-Glutamate 5-semialdehyde + H2O + NAD+ → L-glutamate + 2 H+ + NADH in the cytosol. 1-pyrroline-5-carboxylate dehydrogenase (EC 1.5.1.12), encoded by BC11_RS18860.

Subsystem: Glutamate metabolism